One subsystem of Generated from BioCyc Pathway/Genome Database (SystemsBioinformatics/pub-data), a genome-scale metabolic model of an organism or community that the file does not name: 4 reactions and 2 genes.

reaction | equation | compartment | EC | gene rule | PMID
Dihydroneopterin triphosphate pyrophosphatase | 7,8-dihydroneopterin 3'-triphosphate + H2O -> 7,8-dihydroneopterin 3'-phosphate + diphosphate + H+ | CCO-CYTOSOL | 3.6.1.67 | - | -
Dihydroneopterin monophosphate dephosphorylase | 7,8-dihydroneopterin 3'-phosphate + H2O -> 7,8-dihydroneopterin + phosphate | CCO-CYTOSOL | 3.6.1.- | - | -
2-Amino-4-hydroxy-6-(D-erythro-1,2,3-trihydroxypropyl)-7,8- | 7,8-dihydroneopterin -> glycolaldehyde + 6-(hydroxymethyl)-7,8-dihydropterin | CCO-CYTOSOL | 4.1.2.25 | BP3274 | -
ATP:2-amino-4-hydroxy-6-hydroxymethyl-7,8-dihydropteridine | 6-(hydroxymethyl)-7,8-dihydropterin + ATP -> (7,8-dihydropterin-6-yl)methyl diphosphate + AMP + H+ | CCO-CYTOSOL | 2.7.6.3 | BP0238 | -

Genes: BP0238, BP3274

Subsystem: PWY-6147, PWY-6612